A KEGG organism pathway
Organism: Rhizobium sp. C104 (Prokaryotes > Bacteria > Alphaproteobacteria > Rhizobium)
The steps and any description are KEGG's general ones. This genome's genes are matched to them by orthology.
Only part of this genome's gene assignments is listed here.

Reactions
Sulfate => Adenylyl sulfate. ATP + Sulfate <=> Diphosphate + Adenylyl sulfate (R00529, EC 2.7.7.4). Catalysed by sulfate adenylyltransferase subunit 1: cysN (MF410_13065); sulfate adenylyltransferase subunit 2: cysD (MF410_13060).

Name of this pathway: Sulfur cycle - Rhizobium sp. C104
KEGG pathway rhic01320
Class: Pathway map

Sulfur is one of the six most common chemical elements CHNOPS that constitute living organisms. This map shows a biogeochemical cycle of sulfur compounds and how different microorganisms are responsible for chemical transformations under different environments including atmospheric, hydrospheric and lithospheric environments. Details of chemical reactions and responsible enzymes are shown in map00920 for Sulfur metabolism. Here chemical transformations are represented by KEGG modules, including sulfur reduction from elemental sulfur to hydrogen sulfide by sulfur-reducing bacteria and archaea, sulfide oxidation from hydrogen sulfide to elemental sulfur by sulfur-oxidizing phototrophs, sulfur oxidataion from thiosulfate to sulfate by sulfur-oxidizing chemotrophs, dissimilatory sulfate reduction by sulfate-reducing bacteria and archaea, and assimilatory sulfate reduction by both prokaryotes and eukaryotes excluding animals.
